akk_GCF_018847155.1 (Zhangjyfree/fast-mic-manuscript): even iso-branched-chain fatty acid biosynthesis
Organism: an organism or community that the file does not name
90 reactions and 10 genes.

1. L-Leucine:2-oxoglutarate aminotransferase, EC 2.6.1.42
   2-Oxoglutarate + L-Leucine <-> L-Glutamate + 4MOP  (cytosol)

2. L-Valine:2-oxoglutarate aminotransferase, EC 2.6.1.42
   2-Oxoglutarate + L-Valine <-> L-Glutamate + 3-Methyl-2-oxobutanoate  (cytosol)

3. L-Isoleucine:2-oxoglutarate aminotransferase, EC 2.6.1.42
   2-Oxoglutarate + L-Isoleucine <-> L-Glutamate + 3MOP  (cytosol)

4. (S)-3-methyl-2-oxopentanoate:NAD+ 2-oxidoreductase (CoA-methylbutanoylating), EC 1.2.1.25
   NAD + CoA + 3MOP -> CO2 + NADH + 2-Methylbutyryl-CoA  (cytosol)
   Genes: NZ_CP072024_1_845

5. 3-methyl-2-oxobutanoate:NAD+ oxidoreductase (CoA-mehtylpropanoylating), EC 1.2.1.25
   NAD + CoA + 3-Methyl-2-oxobutanoate -> CO2 + NADH + Isobutyryl-CoA  (cytosol)
   Genes: NZ_CP072024_1_845

6. 4-methyl-2-oxopentanoate:NAD+ oxidoreductase (CoA-mehtylpropanoylating), EC 1.2.1.25
   NAD + CoA + 4MOP -> CO2 + NADH + Isovaleryl-CoA  (cytosol)
   Genes: NZ_CP072024_1_845

7. Dodecanoyl-[acyl-carrier protein]:malonyl-CoA C-acyltransferase(decarboxylating, oxoacyl- and enoyl-reducing), EC 2.3.1.85, 2.3.1.86
   H+ + NADH + (2E)-Dodecenoyl-[acp] -> NAD + Dodecanoyl-ACP  (cytosol)
   Genes: NZ_CP072024_1_1147 or NZ_CP072024_1_1687 or NZ_CP072024_1_1827

8. dodecanoyl-[acyl-carrier-protein]:malonyl-[acyl-carrier-protein] C-acyltransferase (decarboxylating), EC 2.3.1.179, 2.3.1.41
   H+ + Dodecanoyl-ACP + Malonyl-acyl-carrierprotein- -> CO2 + 3-oxotetradecanoyl-acp + ACP  (cytosol)
   Genes: NZ_CP072024_1_1147 or NZ_CP072024_1_1687 or NZ_CP072024_1_376

9. (3R)-3-Hydroxytetradecanoyl-[acyl-carrier-protein]:NADP+ oxidoreductase, EC 2.3.1.85, 2.3.1.86
   NADP + HMA <-> H+ + NADPH + 3-oxotetradecanoyl-acp  (cytosol)
   Genes: NZ_CP072024_1_1147 or NZ_CP072024_1_1687

10. Dodecanoyl-[acyl-carrier-protein] hydrolase, EC 3.1.2.21
   H2O + Dodecanoyl-ACP -> H+ + ACP + ddca  (cytosol)
   Genes: NZ_CP072024_1_2017 or NZ_CP072024_1_633 or NZ_CP072024_1_645 or NZ_CP072024_1_855

11. (3R)-3-Hydroxybutanoyl-[acyl-carrier-protein] hydro-lyase, EC 4.2.1.59
   (R)-3-Hydroxybutanoyl-[acyl-carrier protein] -> H2O + But-2-enoyl-[acyl-carrier protein]  (cytosol)
   Genes: NZ_CP072024_1_2092

12. Butyryl-[acyl-carrier protein]:malonyl-CoA C-acyltransferase(decarboxylating, oxoacyl- and enoyl-reducing), EC 2.3.1.85, 2.3.1.86
   H+ + NADH + But-2-enoyl-[acyl-carrier protein] -> NAD + Butyryl-ACP  (cytosol)
   Genes: NZ_CP072024_1_1147 or NZ_CP072024_1_1687 or NZ_CP072024_1_1827

13. butyryl-[acyl-carrier protein]:malonyl-[acyl-carrier-protein] C-acyltransferase (decarboxylating), EC 2.3.1.179, 2.3.1.41
   H+ + Butyryl-ACP + Malonyl-acyl-carrierprotein- -> CO2 + 3-Oxohexanoyl-[acp] + ACP  (cytosol)
   Genes: NZ_CP072024_1_1147 or NZ_CP072024_1_1687 or NZ_CP072024_1_376

14. (3R)-3-Hydroxyhexanoyl-[acyl-carrier-protein]:NADP+ oxidoreductase, EC 2.3.1.85, 2.3.1.86
   NADP + D-3-Hydroxyhexanoyl-[acp] <-> H+ + NADPH + 3-Oxohexanoyl-[acp]  (cytosol)
   Genes: NZ_CP072024_1_1147 or NZ_CP072024_1_1687

15. Butyryl-[acyl-carrier protein]:malonyl-CoA C-acyltransferase(decarboxylating, oxoacyl- and enoyl-reducing and thioester-hydrolysing), EC 1.3.1.10, 1.3.1.104, 1.3.1.39
   H+ + NADPH + But-2-enoyl-[acyl-carrier protein] -> NADP + Butyryl-ACP  (cytosol)
   Genes: NZ_CP072024_1_1827

16. 3-hydroxyacyl-[acyl-carrier-protein] dehydratase (n-C4:0), EC 4.2.1.59
   (R)-3-Hydroxyacyl-[acyl-carrier protein] <-> H2O + But-2-enoyl-[acyl-carrier protein]  (cytosol)
   Genes: NZ_CP072024_1_2092

17. (3R)-3-Hydroxybutanoyl-[acyl-carrier-protein] hydro-lyase, EC 2.3.1.85, 2.3.1.86
   D-3-Hydroxyhexanoyl-[acp] <-> H2O + (2E)-Hexenoyl-[acp]  (cytosol)
   Genes: NZ_CP072024_1_1147 or NZ_CP072024_1_1687 or NZ_CP072024_1_2092

18. Hexanoyl-[acyl-carrier protein]:malonyl-CoA C-acyltransferase(decarboxylating, oxoacyl- and enoyl-reducing), EC 2.3.1.85, 2.3.1.86
   H+ + NADH + (2E)-Hexenoyl-[acp] -> NAD + Hexanoyl-ACP  (cytosol)
   Genes: NZ_CP072024_1_1147 or NZ_CP072024_1_1687 or NZ_CP072024_1_1827

19. hexanoyl-[acyl-carrier protein]:malonyl-[acyl-carrier-protein] C-acyltransferase (decarboxylating), EC 2.3.1.179, 2.3.1.41
   H+ + Hexanoyl-ACP + Malonyl-acyl-carrierprotein- -> CO2 + 3-oxooctanoyl-acp + ACP  (cytosol)
   Genes: NZ_CP072024_1_1147 or NZ_CP072024_1_1687 or NZ_CP072024_1_376

20. (3R)-3-Hydroxyoctanoyl-[acyl-carrier-protein]:NADP+ oxidoreductase, EC 2.3.1.85, 2.3.1.86
   NADP + (R)-3-Hydroxyoctanoyl-[acyl-carrier protein] <-> H+ + NADPH + 3-oxooctanoyl-acp  (cytosol)
   Genes: NZ_CP072024_1_1147 or NZ_CP072024_1_1687

21. Hexanoyl-[acyl-carrier protein]:oxoacyl- and enoyl-reducing and thioester-hydrolysing), EC 2.3.1.85, 2.3.1.86
   H+ + NADPH + (2E)-Hexenoyl-[acp] -> NADP + Hexanoyl-ACP  (cytosol)
   Genes: NZ_CP072024_1_1147 or NZ_CP072024_1_1687 or NZ_CP072024_1_1827

22. (3R)-3-Hydroxypalmitoyl-[acyl-carrier-protein] hydro-lyase, EC 2.3.1.85, 2.3.1.86
   R-3-hydroxypalmitoyl-acyl-carrierprotein- <-> H2O + (2E)-Hexadecenoyl-[acp]  (cytosol)
   Genes: NZ_CP072024_1_1147 or NZ_CP072024_1_1687 or NZ_CP072024_1_2092

23. Hexadecanoyl-[acyl-carrier protein]:malonyl-CoA C-acyltransferase(decarboxylating, oxoacyl- and enoyl-reducing), EC 2.3.1.85, 2.3.1.86
   H+ + NADH + (2E)-Hexadecenoyl-[acp] -> NAD + hexadecanoyl-acp  (cytosol)
   Genes: NZ_CP072024_1_1147 or NZ_CP072024_1_1687 or NZ_CP072024_1_1827

24. Hexadecanoyl-[acyl-carrier protein:malonyl-CoA C-acyltransferase(decarboxylating, oxoacyl- and enoyl-reducing and thioester-hydrolysing), EC 2.3.1.85, 2.3.1.86
   H+ + NADPH + (2E)-Hexadecenoyl-[acp] -> NADP + hexadecanoyl-acp  (cytosol)
   Genes: NZ_CP072024_1_1147 or NZ_CP072024_1_1687 or NZ_CP072024_1_1827

25. trans hexadecenoyl-[acp] reductase, EC 1.3.1.9
   H+ + NADH + (2E)-Hexadecenoyl-[acp] -> NAD + Palmitoyl-ACP  (cytosol)
   Genes: NZ_CP072024_1_1827

26. trans hexadecenoyl-[acp] reductase (NADPH, B-specific), EC 1.3.1.10, 1.3.1.104, 1.3.1.39
   H+ + NADPH + (2E)-Hexadecenoyl-[acp] <-> NADP + Palmitoyl-ACP  (cytosol)
   Genes: NZ_CP072024_1_1827

27. (3R)-3-Hydroxybutanoyl-[acyl-carrier-protein] hydro-lyase, EC 2.3.1.85, 2.3.1.86
   (R)-3-Hydroxyoctanoyl-[acyl-carrier protein] -> H2O + (2E)-Octenoyl-[acp]  (cytosol)
   Genes: NZ_CP072024_1_1147 or NZ_CP072024_1_1687 or NZ_CP072024_1_2092

28. Octanoyl-[acyl-carrier protein]:malonyl-CoA C-acyltransferase(decarboxylating, oxoacyl- and enoyl-reducing), EC 2.3.1.85, 2.3.1.86
   H+ + NADH + (2E)-Octenoyl-[acp] -> NAD + Octanoyl-ACP  (cytosol)
   Genes: NZ_CP072024_1_1147 or NZ_CP072024_1_1687 or NZ_CP072024_1_1827

29. Octanoyl-[acyl-carrier protein]:malonyl-[acyl-carrier-protein] C-acyltransferase (decarboxylating), EC 2.3.1.179, 2.3.1.41
   H+ + Octanoyl-ACP + Malonyl-acyl-carrierprotein- -> CO2 + 3-oxodecanoyl-acp + ACP  (cytosol)
   Genes: NZ_CP072024_1_1147 or NZ_CP072024_1_1687 or NZ_CP072024_1_376

30. (3R)-3-Hydroxydecanoyl-[acyl-carrier-protein]:NADP+ oxidoreductase, EC 2.3.1.85, 2.3.1.86
   H+ + NADPH + 3-oxodecanoyl-acp -> NADP + (R)-3-Hydroxydecanoyl-[acyl-carrier protein]  (cytosol)
   Genes: NZ_CP072024_1_1147 or NZ_CP072024_1_1687

31. (3R)-3-Hydroxybutanoyl-[acyl-carrier-protein] hydro-lyase, EC 2.3.1.85, 2.3.1.86
   (R)-3-Hydroxydecanoyl-[acyl-carrier protein] <-> H2O + (2E)-Decenoyl-[acp]  (cytosol)
   Genes: NZ_CP072024_1_1147 or NZ_CP072024_1_1687 or NZ_CP072024_1_2092

32. Decanoyl-[acyl-carrier protein]:malonyl-CoA C-acyltransferase(decarboxylating, oxoacyl- and enoyl-reducing), EC 2.3.1.85, 2.3.1.86
   H+ + NADH + (2E)-Decenoyl-[acp] -> NAD + Decanoyl-ACP  (cytosol)
   Genes: NZ_CP072024_1_1147 or NZ_CP072024_1_1687 or NZ_CP072024_1_1827

33. Decanoyl-[acyl-carrier protein]:malonyl-[acyl-carrier-protein] C-acyltransferase (decarboxylating), EC 2.3.1.179, 2.3.1.41
   H+ + Decanoyl-ACP + Malonyl-acyl-carrierprotein- -> CO2 + 3-oxododecanoyl-acp + ACP  (cytosol)
   Genes: NZ_CP072024_1_1147 or NZ_CP072024_1_1687 or NZ_CP072024_1_376

34. (3R)-3-Hydroxydodecanoyl-[acyl-carrier-protein]:NADP+ oxidoreductase, EC 2.3.1.85, 2.3.1.86
   NADP + D-3-Hydroxydodecanoyl-[acp] <-> H+ + NADPH + 3-oxododecanoyl-acp  (cytosol)
   Genes: NZ_CP072024_1_1147 or NZ_CP072024_1_1687

35. fatty-acyl-ACP hydrolase, EC 3.1.2.14
   H2O + Decanoyl-ACP -> H+ + ACP + Decanoate  (cytosol)

36. Decanoyl-[acyl-carrier protein]:malonyl-CoA C-acyltransferase(decarboxylating, oxoacyl- and enoyl-reducing and thioester-hydrolysing), EC 2.3.1.85, 2.3.1.86
   H+ + NADPH + (2E)-Decenoyl-[acp] -> NADP + Decanoyl-ACP  (cytosol)
   Genes: NZ_CP072024_1_1147 or NZ_CP072024_1_1687 or NZ_CP072024_1_1827

37. fatty-acyl-ACP hydrolase, EC 3.1.2.14
   H2O + Octanoyl-ACP -> H+ + ACP + octanoate  (cytosol)

38. Octanoyl-[acyl-carrier protein]:malonyl-CoA C-acyltransferase(decarboxylating, oxoacyl- and enoyl-reducing and thioester-hydrolysing), EC 2.3.1.85, 2.3.1.86
   H+ + NADPH + (2E)-Octenoyl-[acp] -> NADP + Octanoyl-ACP  (cytosol)
   Genes: NZ_CP072024_1_1147 or NZ_CP072024_1_1687 or NZ_CP072024_1_1827

39. (3R)-3-Hydroxypalmitoyl-[acyl-carrier-protein] hydro-lyase, EC 2.3.1.85, 2.3.1.86
   HMA <-> H2O + (2E)-Tetradecenoyl-[acp]  (cytosol)
   Genes: NZ_CP072024_1_1147 or NZ_CP072024_1_1687 or NZ_CP072024_1_2092

40. Tetradecanoyl-[acyl-carrier protein]:malonyl-CoA C-acyltransferase(decarboxylating, oxoacyl- and enoyl-reducing), EC 2.3.1.85, 2.3.1.86
   H+ + NADH + (2E)-Tetradecenoyl-[acp] -> NAD + Myristoyl-ACP  (cytosol)
   Genes: NZ_CP072024_1_1147 or NZ_CP072024_1_1687 or NZ_CP072024_1_1827

41. Tetradecanoyl-[acyl-carrier protein]:malonyl-[acyl-carrier-protein] C-acyltransferase (decarboxylating), EC 2.3.1.179, 2.3.1.41
   H+ + Myristoyl-ACP + Malonyl-acyl-carrierprotein- -> CO2 + 3-oxohexadecanoyl-acp + ACP  (cytosol)
   Genes: NZ_CP072024_1_1147 or NZ_CP072024_1_1687 or NZ_CP072024_1_376

42. (3R)-3-Hydroxypalmitoyl-[acyl-carrier-protein]:NADP+ oxidoreductase, EC 2.3.1.85, 2.3.1.86
   NADP + R-3-hydroxypalmitoyl-acyl-carrierprotein- <-> H+ + NADPH + 3-oxohexadecanoyl-acp  (cytosol)
   Genes: NZ_CP072024_1_1147 or NZ_CP072024_1_1687

43. fatty-acyl-ACP hydrolase, EC 3.1.2.14
   H2O + Myristoyl-ACP -> H+ + ACP + Myristic acid  (cytosol)

44. Tetradecanoyl-[acyl-carrier protein]:malonyl-CoA C-acyltransferase(decarboxylating, oxoacyl- and enoyl-reducing and thioester-hydrolysing), EC 2.3.1.85, 2.3.1.86
   H+ + NADPH + (2E)-Tetradecenoyl-[acp] -> NADP + Myristoyl-ACP  (cytosol)
   Genes: NZ_CP072024_1_1147 or NZ_CP072024_1_1687 or NZ_CP072024_1_1827

45. (3R)-3-Hydroxybutanoyl-[acyl-carrier protein]:NADP+ oxidoreductase, EC 2.3.1.85, 2.3.1.86
   NADP + (R)-3-Hydroxybutanoyl-[acyl-carrier protein] <-> H+ + NADPH + Acetoacetyl-ACP  (cytosol)
   Genes: NZ_CP072024_1_1147 or NZ_CP072024_1_1687

46. Acyl-[acyl-carrier-protein]:malonyl-[acyl-carrier-protein] C-acyltransferase (decarboxylating), EC 2.3.1.179, 2.3.1.41
   H+ + Malonyl-acyl-carrierprotein- + Acetyl-ACP -> CO2 + Acetoacetyl-ACP + ACP  (cytosol)
   Genes: NZ_CP072024_1_1147 or NZ_CP072024_1_1687 or NZ_CP072024_1_376

47. Dodecanoyl-[acyl-carrier protein]: malonyl-CoA C-acyltransferase(decarboxylating, oxoacyl- and enoyl-reducing and thioester-hydrolysing), EC 2.3.1.85, 2.3.1.86
   H+ + NADPH + (2E)-Dodecenoyl-[acp] -> NADP + Dodecanoyl-ACP  (cytosol)
   Genes: NZ_CP072024_1_1147 or NZ_CP072024_1_1687 or NZ_CP072024_1_1827

48. 4-methyl-3-oxo-hexanoyl-ACP:NADP+ oxidoreductase, EC 1.1.1.100
   H+ + NADPH + 4-methyl-3-oxo-hexanoyl-ACP <-> NADP + 4-methyl-3-hydroxy-hexanoyl-ACP  (cytosol)

49. 6-methyl-3-oxo-octanoyl-ACP:NADP+ oxidoreductase, EC 1.1.1.100
   H+ + NADPH + 6-methyl-3-oxo-octanoyl-ACP <-> NADP + 6-methyl-3-hydroxy-octanoyl-ACP  (cytosol)

50. 8-methyl-3-oxo-decanoyl-ACP:NADP+ oxidoreductase, EC 1.1.1.100
   H+ + NADPH + 8-methyl-3-oxo-decanoyl-ACP <-> NADP + 8-methyl-3-hydroxy-decanoyl-ACP  (cytosol)

51. 10-methyl-3-oxo-dodecanoyl-ACP:NADP+ oxidoreductase, EC 1.1.1.100
   H+ + NADPH + 10-methyl-3-oxo-dodecanoyl-ACP <-> NADP + 10-methyl-3-hydroxy-dodecanoyl-ACP  (cytosol)

52. 12-methyl-3-oxo-tetra-decanoyl-ACP:NADP+ oxidoreductase, EC 1.1.1.100
   H+ + NADPH + 12-methyl-3-oxo-tetra-decanoyl-ACP <-> NADP + 12-methyl-3-hydroxy-tetra-decanoyl-ACP  (cytosol)

53. 14-methyl-3-oxo-hexa-decanoyl-ACP:NADP+ oxidoreductase, EC 1.1.1.100
   H+ + NADPH + 14-methyl-3-oxo-hexa-decanoyl-ACP <-> NADP + 14-methyl-3-hydroxy-hexa-decanoyl-ACP  (cytosol)

54. 5-methyl-3-oxo-hexanoyl-ACP:NADP+ oxidoreductase, EC 1.1.1.100
   H+ + NADPH + 5-methyl-3-oxo-hexanoyl-ACP <-> NADP + 5-methyl-3-hydroxy-hexanoyl-ACP  (cytosol)

55. 7-methyl-3-oxo-octanoyl-ACP:NADP+ oxidoreductase, EC 1.1.1.100
   H+ + NADPH + 7-methyl-3-oxo-octanoyl-ACP <-> NADP + 7-methyl-3-hydroxy-octanoyl-ACP  (cytosol)

56. 9-methyl-3-oxo-decanoyl-ACP:NADP+ oxidoreductase, EC 1.1.1.100
   H+ + NADPH + 9-methyl-3-oxo-decanoyl-ACP <-> NADP + 9-methyl-3-hydroxy-decanoyl-ACP  (cytosol)

57. 11-methyl-3-oxo-dodecanoyl-ACP:NADP+ oxidoreductase, EC 1.1.1.100
   H+ + NADPH + 11-methyl-3-oxo-dodecanoyl-ACP <-> NADP + 11-methyl-3-hydroxy-dodecanoyl-ACP  (cytosol)

58. 13-methyl-3-oxo-tetra-decanoyl-ACP:NADP+ oxidoreductase, EC 1.1.1.100
   H+ + NADPH + 13-methyl-3-oxo-tetra-decanoyl-ACP <-> NADP + 13-methyl-3-hydroxy-tetra-decanoyl-ACP  (cytosol)

59. 15-methyl-3-oxo-hexa-decanoyl-ACP:NADP+ oxidoreductase, EC 1.1.1.100
   H+ + NADPH + 15-methyl-3-oxo-hexa-decanoyl-ACP <-> NADP + 15-methyl-3-hydroxy-hexa-decanoyl-ACP  (cytosol)

60. 4-methyl-3-oxo-pentanoyl-ACP:NADP+ oxidoreductase, EC 1.1.1.100
   H+ + NADPH + 4-methyl-3-oxo-pentanoyl-ACP <-> NADP + 4-methyl-3-hydroxy-pentanoyl-ACP  (cytosol)

61. 6-methyl-3-oxo-heptanoyl-ACP:NADP+ oxidoreductase, EC 1.1.1.100
   H+ + NADPH + 6-methyl-3-oxo-heptanoyl-ACP <-> NADP + 6-methyl-3-hydroxy-heptanoyl-ACP  (cytosol)

62. 8-methyl-3-oxo-nonanoyl-ACP:NADP+ oxidoreductase, EC 1.1.1.100
   H+ + NADPH + 8-methyl-3-oxo-nonanoyl-ACP <-> NADP + 8-methyl-3-hydroxy-nonanoyl-ACP  (cytosol)

63. 10-methyl-3-oxo-undecanoyl-ACP:NADP+ oxidoreductase, EC 1.1.1.100
   H+ + NADPH + 10-methyl-3-oxo-undecanoyl-ACP <-> NADP + 10-methyl-3-hydroxy-undecanoyl-ACP  (cytosol)

64. 12-methyl-3-oxo-tridecanoyl-ACP:NADP+ oxidoreductase, EC 1.1.1.100
   H+ + NADPH + 12-methyl-3-oxo-tridecanoyl-ACP <-> NADP + 12-methyl-3-hydroxy-tridecanoyl-ACP  (cytosol)

65. 14-methyl-3-oxo-pentadecanoyl-ACP:NADP+ oxidoreductase, EC 1.1.1.100
   H+ + NADPH + 14-methyl-3-oxo-pentadecanoyl-ACP <-> NADP + 14-methyl-3-hydroxy-pentadecanoyl-ACP  (cytosol)

66. 3-Hydroxyoctodecanoyl-ACP:NADP+ oxidoreductase, EC 1.1.1.100
   H+ + NADPH + 3-Oxooctodecanoyl-ACP <-> NADP + 3-Hydroxyoctodecanoyl-ACP  (cytosol)

67. acyl-[acyl-carrier-protein]:NAD+ oxidoreductase, EC 1.3.1.9
   H+ + NADH + trans-2,3-Dehydroacyl-[acyl-carrier protein] -> NAD + Acyl-[acyl-carrier protein]  (cytosol)
   Genes: NZ_CP072024_1_1827

68. Acyl-[acyl-carrier protein]:NADP+ oxidoreductase (A-specific), EC 1.3.1.10, 1.3.1.104, 1.3.1.39
   H+ + NADPH + trans-2,3-Dehydroacyl-[acyl-carrier protein] -> NADP + Acyl-[acyl-carrier protein]  (cytosol)
   Genes: NZ_CP072024_1_1827

69. (3R)-3-Hydroxypalmitoyl-[acyl-carrier protein] hydro-lyase, EC 4.2.1.59
   R-3-hydroxypalmitoyl-acyl-carrierprotein- <-> H2O + 2-Hexadecenoyl-[acyl-carrier protein]  (cytosol)
   Genes: NZ_CP072024_1_2092

70. rxn07579, EC 1.3.1.9
   H+ + NADH + (2E)-Octadecenoyl-[acp] -> NAD + Stearoyl-[acyl-carrier protein]  (cytosol)
   Genes: NZ_CP072024_1_1827

71. RXN-9548, EC 3.1.2.14
   H2O + Stearoyl-[acyl-carrier protein] -> H+ + ACP + ocdca  (cytosol)

72. 3-oxoacyl-[acyl-carrier-protein] reductase (n-C12:1), EC 1.1.1.100
   H+ + NADPH + 3-oxo-cis-dodec-5-enoyl-[acyl-carrier protein] <-> NADP + (R)-3-hydroxy-cis-dodec-5-enoyl-[acyl-carrier protein]  (cytosol)

73. 3-hydroxyacyl-[acyl-carrier-protein] dehydratase (n-C12:1), EC 4.2.1.59
   (R)-3-hydroxy-cis-dodec-5-enoyl-[acyl-carrier protein] -> H2O + trans-3-cis-5-dodecenoyl-[acyl-carrier protein]  (cytosol)
   Genes: NZ_CP072024_1_2092

74. enoyl-[acyl-carrier-protein] reductase (NADH) (n-C12:1), EC 1.3.1.9
   H+ + NADH + trans-3-cis-5-dodecenoyl-[acyl-carrier protein] <-> NAD + cis-dodec-5-enoyl-[acyl-carrier protein]  (cytosol)
   Genes: NZ_CP072024_1_1827

75. enoyl-[acyl-carrier-protein] reductase (NADPH) (n-C12:1), EC 1.3.1.10, 1.3.1.104, 1.3.1.39
   H+ + NADPH + trans-3-cis-5-dodecenoyl-[acyl-carrier protein] <-> NADP + cis-dodec-5-enoyl-[acyl-carrier protein]  (cytosol)
   Genes: NZ_CP072024_1_1827

76. 3-oxoacyl-[acyl-carrier-protein] reductase (n-C14:1), EC 1.1.1.100
   H+ + NADPH + 3-oxo-cis-myristol-7-eoyl-[acyl-carrier protein] <-> NADP + (R)-3-hydroxy-cis-myristol-7-eoyl-[acyl-carrier protein]  (cytosol)

77. 3-hydroxyacyl-[acyl-carrier-protein] dehydratase (n-C14:1), EC 4.2.1.59
   (R)-3-hydroxy-cis-myristol-7-eoyl-[acyl-carrier protein] -> H2O + trans-3-cis-7-myristoleoyl-[acyl-carrier protein]  (cytosol)
   Genes: NZ_CP072024_1_2092

78. enoyl-[acyl-carrier-protein] reductase (NADH) (n-C14:1), EC 1.3.1.9
   H+ + NADH + trans-3-cis-7-myristoleoyl-[acyl-carrier protein] <-> NAD + Tetradecenoyl-ACP  (cytosol)
   Genes: NZ_CP072024_1_1827

79. enoyl-[acyl-carrier-protein] reductase (NADPH) (n-C14:1), EC 1.3.1.10, 1.3.1.104, 1.3.1.39
   H+ + NADPH + trans-3-cis-7-myristoleoyl-[acyl-carrier protein] <-> NADP + Tetradecenoyl-ACP  (cytosol)
   Genes: NZ_CP072024_1_1827

80. 3-oxoacyl-[acyl-carrier-protein] reductase (n-C16:1), EC 1.1.1.100
   H+ + NADPH + 3-oxo-cis-palm-9-eoyl-[acyl-carrier protein] <-> NADP + (R)-3-hydroxy-cis-palm-9-eoyl-[acyl-carrier protein]  (cytosol)

81. 3-hydroxyacyl-[acyl-carrier-protein] dehydratase (n-C16:1), EC 4.2.1.59
   (R)-3-hydroxy-cis-palm-9-eoyl-[acyl-carrier protein] -> H2O + trans-3-cis-9-palmitoleoyl-[acyl-carrier protein]  (cytosol)
   Genes: NZ_CP072024_1_2092

82. enoyl-[acyl-carrier-protein] reductase (NADH) (n-C16:1), EC 1.3.1.9
   H+ + NADH + trans-3-cis-9-palmitoleoyl-[acyl-carrier protein] <-> NAD + Hexadecenoyl-ACP  (cytosol)
   Genes: NZ_CP072024_1_1827

83. enoyl-[acyl-carrier-protein] reductase (NADPH) (n-C16:1), EC 1.3.1.10, 1.3.1.104, 1.3.1.39
   H+ + NADPH + trans-3-cis-9-palmitoleoyl-[acyl-carrier protein] <-> NADP + Hexadecenoyl-ACP  (cytosol)
   Genes: NZ_CP072024_1_1827

84. 3-oxoacyl-[acyl-carrier-protein] reductase (n-C18:0), EC 1.1.1.100
   H+ + NADPH + 3-Oxooctadecanoyl-[acyl-carrier protein] <-> NADP + R-3-Hydroxyoctadecanoyl-acyl-carrierprotein-  (cytosol)

85. 3-hydroxyacyl-[acyl-carrier-protein] dehydratase (n-C18:0), EC 4.2.1.59
   R-3-Hydroxyoctadecanoyl-acyl-carrierprotein- -> H2O + trans-octadec-2-enoyl-[acyl-carrier protein]  (cytosol)
   Genes: NZ_CP072024_1_2092

86. 3-oxoacyl-[acyl-carrier-protein] reductase (n-C18:1), EC 1.1.1.100
   H+ + NADPH + 3-oxo-cis-vacc-11-enoyl-[acyl-carrier protein] <-> NADP + (R)-3-hydroxy-cis-vacc-11-enoyl-[acyl-carrier protein]  (cytosol)

87. 3-hydroxyacyl-[acyl-carrier-protein] dehydratase (n-C18:1), EC 4.2.1.59
   (R)-3-hydroxy-cis-vacc-11-enoyl-[acyl-carrier protein] -> H2O + trans-3-cis-11-vacceoyl-[acyl-carrier protein]  (cytosol)
   Genes: NZ_CP072024_1_2092

88. enoyl-[acyl-carrier-protein] reductase (NADH) (n-C18:1), EC 1.3.1.9
   H+ + NADH + trans-3-cis-11-vacceoyl-[acyl-carrier protein] <-> NAD + Octadecenoyl-ACP  (cytosol)
   Genes: NZ_CP072024_1_1827

89. enoyl-[acyl-carrier-protein] reductase (NADPH) (n-C18:1), EC 1.3.1.10, 1.3.1.104, 1.3.1.39
   H+ + NADPH + trans-3-cis-11-vacceoyl-[acyl-carrier protein] <-> NADP + Octadecenoyl-ACP  (cytosol)
   Genes: NZ_CP072024_1_1827

90. fatty-acyl-ACP hydrolase, EC 3.1.2.14
   H2O + Octadecanoyl-ACP -> H+ + ACP + ocdca  (cytosol)

Genes: NZ_CP072024_1_845, NZ_CP072024_1_1147, NZ_CP072024_1_1687, NZ_CP072024_1_1827, NZ_CP072024_1_2092, NZ_CP072024_1_376, NZ_CP072024_1_2017, NZ_CP072024_1_633, NZ_CP072024_1_645, NZ_CP072024_1_855